525362.39 (emmamglass/ProbioticsAndWomensHealth), a genome-scale metabolic model of Ligilactobacillus ruminis ATCC 25644: subsystems with one or two reactions
The model file names no subsystems; reactions are grouped by the subsystem or pathway that their identifiers have in BiGG, VMH, KEGG or MetaCyc, so a group may be only a fragment of its pathway.
Gene identifiers with a prefix, such as lrm:LRC_16710, appear to be sequence matches in KEGG and can belong to other species.

- (2-Naphthyl)methanol + NAD <-> 2-Naphthaldehyde + NADH + H+ in the cytosol. Alcohol:Nad+ Oxidoreductase (EC 1.1.1.1), encoded by lrm:LRC_16710 or wko:WKK_04415 or lrm:LRC_17730.
- 1-Naphthalenemethanol + NAD <-> 1-Naphthaldehyde + NADH + H+ in the cytosol. 1-Hydroxymethylnaphthalene:Nad+ Oxidoreductase (EC 1.1.1.1), encoded by lrm:LRC_16710 or wko:WKK_04415 or lrm:LRC_17730.
Subsystem: Naphthalene degradation

- 1-Alcohol + NAD <-> RCHO + NADH + H+ in the cytosol. primary_alcohol:NAD+ oxidoreductase (EC 1.1.1.1, 1.1.1.71), encoded by lrm:LRC_16710 or wko:WKK_04415 or lrm:LRC_17730.
- H2O + Crotonyl-CoA <-> (S)-3-Hydroxybutyryl-CoA in the cytosol. Probable Enoyl-Coa Hydratase/Isomerase (EC 4.2.1.-, 4.2.1.17, 4.2.1.55), encoded by dex:HWD60_13890.
Subsystem: Fatty Acid Degradation

- 3,4-Dihydroxymandelaldehyde + NADH + H+ <-> 3,4-Dihydroxyphenylethyleneglycol + NAD in the cytosol. 3,4-Dihydroxyphenylglycolaldehyde Reductase (EC 1.1.1.1), encoded by lrm:LRC_16710 or wko:WKK_04415 or lrm:LRC_17730.
- 4-Hydroxyphenylacetaldehyde + NADH + H+ <-> Tyrosol + NAD in the cytosol. 4-Hydroxyphenylethanol:NAD+ oxidoreductase (EC 1.1.1.1, 1.1.1.90), encoded by lsl:LSL_1748.
Subsystem: Tyrosine metabolism

- Butanal + NAD + CoA <-> Butyryl-CoA + NADH + H+ in the cytosol. butanal dehydrogenase (EC 1.2.1.10, 1.2.1.57, 1.2.1.87), encoded by lrm:LRC_16710 or lrm:LRC_17730.
- 4-Hydroxybutanoate + Acetyl-CoA <-> 4-Hydroxybutyryl-CoA + Acetate in the cytosol. RXN-8889 (EC 2.8.3.-), encoded by mtp:Mthe_0086.
Subsystem: Butanoate metabolism

- Lycopene -> gamma-Carotene in the cytosol. Lycopene Beta-Cyclase (EC 5.5.1.19), encoded by ava:Ava_4521.
Subsystem: Carotenoid biosynthesis

- FMN + NADPH + H+ <-> FMNH2 + NADP in the cytosol. FMN reductase (EC 1.5.1.-, 1.5.1.29, 1.5.1.38), encoded by lrm:LRC_02010.
Subsystem: Butirosin and neomycin biosynthesis

- D-Ribulose5-phosphate <-> D-Arabinose5-phosphate in the cytosol. D-Arabinose-5-Phosphate Aldose-Ketose-Isomerase (EC 5.3.1.13), encoded by fbu:UJ101_00008.
Subsystem: superpathway of (Kdo)2-lipid A biosynthesis

- 3-Oxostearoyl-CoA + NADPH + H+ <-> 3-Hydroxystearoyl-CoA + NADP in the cytosol. rxn07573 (EC 1.1.1.-), encoded by lfa:LFA_3654 or lrm:LRC_14120 or lrm:LRC_07830 or lrm:LRC_01610.
Subsystem: Biosynthesis of unsaturated fatty acids

- (4S,7R)-4-Isopropenyl-7-methyl-2-oxo-oxepanone + H2O -> (3S)-6-Hydroxy-3-isopropenyl-heptanoate + H+ in the cytosol. 4-isopropenyl-7-methyloxepan-2-one lactonohydrolase (EC 3.1.1.83), encoded by ddq:DDI_1172 or lmoi:VV02_16325.
Subsystem: Limonene and pinene degradation

- 2-Oxepanone + H2O -> 6-Hydroxyhexanoate + H+ in the cytosol. epsilon-Caprolactone lactonohydrolase (EC 3.1.1.-, 3.1.1.17), encoded by ddq:DDI_1172 or lmoi:VV02_16325.
Subsystem: Caprolactam degradation

- H2O + Trehalose 6-phosphate <-> beta-D-Glucose + beta-D-Glucose 6-phosphate in the cytosol. R06113 (EC 3.2.1.122, 3.2.1.93), encoded by elp:P12B_c3817.
Subsystem: trehalose degradation I (low osmolarity)

- Glycerone + Phosphoenolpyruvate -> Glycerone-phosphate + Pyruvate in the cytosol. Phosphoenolpyruvate:glycerone phosphotransferase (EC 2.7.1.121), encoded by cai:Caci_1098.
Subsystem: glycerol degradation V

- Acrylamide + H2O -> Acrylate + NH3 in the cytosol. Acrylamidase (EC 3.5.1.4), encoded by lrm:LRC_00220 or lagg:B0E33_10030 or vei:Veis_0353.
Subsystem: Styrene degradation

- Chloral hydrate + NADH + H+ <-> Trichloroethanol + H2O + NAD in the cytosol. Trichloroethanol:NAD+ oxidoreductase (EC 1.1.1.1), encoded by wko:WKK_04415.
- 1,2-Dihydronaphthalene-1,2-diol + NADP -> 1,2-Naphthalenediol + NADPH + H+ in the cytosol. 1,2-Dihydronaphthalene-1,2-diol dehydrogenase (EC 1.3.1.20), encoded by pkb:B4V02_20495.
Subsystem: Metabolism of xenobiotics by cytochrome P450

- Retinol + NAD <-> Retinal + NADH + H+ in the cytosol. Retinol Dehydrogenase (EC 1.1.1.1, 1.1.1.105), encoded by wko:WKK_04415.
Subsystem: Retinol metabolism

- 3-Ketolactose + H2O <-> 3-Keto-beta-D-galactose + beta-D-Glucose in the cytosol. 3-Ketolactose Hydrolase (EC 3.2.1.23), encoded by stf:Ssal_00777 or lrs:PX52LOC_03356.
Subsystem: lactose degradation II

- Molybdate + 5'-O-{[({[(5aR,8R,9aR)-2-amino-4-oxo-6-sulfanyl-7-sulfido-3,5,5a,8,9a,10-hexahydro-4H-pyrano[3,2-g]pteridin-8-yl]methoxy}phosphinato)oxy]phosphinato}adenosine + H+ <-> Mo-molybdopterin + H2O + AMP in the cytosol. Adenylyl-Molybdopterin:Molybdate Molybdate Transferase (Amp-Forming) (EC 2.10.1.1), encoded by aai:AARI_04680 or iva:Isova_2221.
Subsystem: molybdenum cofactor biosynthesis

- 5-Oxopentanoate + H2O + NAD <-> Glutarate + NADH + 2 H+ in the cytosol. glutarate-semialdehyde:NAD+ oxidoreductase (EC 1.2.1.20), encoded by lrm:LRC_17170.
Subsystem: Lysine degradation

- H2O + 3-phosphoadenylylsulfate -> Phosphate + APS in the cytosol. 3'-Phospho-5'-Adenylyl Sulfate 3'-Phosphohydrolase (EC 3.1.3.7), encoded by oho:Oweho_1258 or lrm:LRC_14020.
- HCN + H2S2O3 <-> Thiocyanate + H+ + Sulfite in the cytosol. thiosulfate:cyanide sulfurtranserase (EC 2.8.1.1), encoded by frc:KX01_414.
Subsystem: Sulfur metabolism

- Phenylcarbinol + NAD <-> Benzaldehyde + NADH + H+ in the cytosol. Aromatic Alcohol:Nad+ Oxidoreductase (EC 1.1.1.90), encoded by lsl:LSL_1748.
Subsystem: Toluene degradation

- Acetoacetyl-CoA + H2O + Acetyl-CoA -> CoA + H+ + HMG-CoA in the cytosol. Hydroxymethylglutaryl Coa Synthase, Mitochondrial (EC 2.3.3.10, 4.1.3.5), encoded by lrm:LRC_10510.
Subsystem: Synthesis and degradation of ketone bodies

- beta-D-Glucosyl-2-coumarinate + H2O <-> 2-Coumarinate + beta-D-Glucose in the cytosol. Beta-D-Glucosyl-2-Coumarinate Glucohydrolase (EC 3.2.1.21), encoded by noa:BKM31_32915 or now:GBF35_11770.
Subsystem: Phenylpropanoid biosynthesis

- 3-Hydroxypropanoyl-CoA <-> Acrylyl-CoA + H2O in the cytosol. 3-Hydroxypropionyl-CoA hydro-lyase (EC 4.2.1.116, 4.2.1.17), encoded by dex:HWD60_13890.
- beta-Alanine + 2-Oxoglutarate <-> 3-Oxopropanoate + L-Glutamate in the cytosol. 3-Aminopropanoate:2-oxoglutarate aminotransferase (EC 2.6.1.19, 2.6.1.55), encoded by lrm:LRC_17180.
Subsystem: beta-Alanine metabolism

- 3-Hydroxybutanoyl-CoA <-> H2O + Crotonyl-CoA in the cytosol. Atech2 (EC 4.2.1.119, 4.2.1.17, 4.2.1.55), encoded by dex:HWD60_13890.
Subsystem: unsaturated, even numbered fatty acid beta-oxidation

- Glu-tRNA(Gln) + H2O + ATP + L-Glutamine <-> Gln-tRNA(Gln) + ADP + Phosphate + L-Glutamate + H+ in the cytosol. Glu-Trna(Gln):L-Glutamine Amido-Ligase(Adp-Forming) (EC 6.3.5.7), encoded by ere:EUBREC_1168 or lrm:LRC_05050 or lrm:LRC_05070 or lrm:LRC_05060.
- Asn-tRNA(Asn) + ADP + Phosphate + L-Glutamate + 2 H+ <-> Asp-tRNA(Asn) + H2O + ATP + L-Glutamine in the cytosol. Asp-tRNA(Asn):L-glutamine amido-ligase (ADP-forming) (EC 6.3.5.6), encoded by ere:EUBREC_1168 or lrm:LRC_05050 or lrm:LRC_05070 or lrm:LRC_05060.
Subsystem: Aminoacyl-tRNA biosynthesis

- Demethylphosphinothricin + Acetyl-CoA <-> N-Adpt + CoA + H+ in the cytosol. acetyl-CoA:demethylphosphinothricin N-acetyltransferase (EC 2.3.1.-, 2.3.1.183), encoded by sxi:SXIM_43020.
- 2-Trimethylaminoethylphosphonate + CTP <-> CMP-2-trimethylaminoethylphosphonate + PPi + H+ in the cytosol. CTP:choline-phosphate cytidylyltransferase (EC 2.7.7.15), encoded by lrm:LRC_15560.
Subsystem: Phosphonate and phosphinate metabolism

- Dolichyl phosphate + H+ + GDP-mannose <-> Dolichyl phosphate D-mannose + GDP in the cytosol. GDPmannose:dolichyl-phosphate O-beta-D-mannosyltransferase (EC 2.4.1.83), encoded by cyj:Cyan7822_1949 or ffo:FFONT_0308.
Subsystem: N-Glycan biosynthesis

- O-Acetyl-L-serine + Selenide <-> Selenocysteine + Acetate in the cytosol. O3-Acetyl-L-serine acetate-lyase (adding hydrogen sulfide) (EC 2.5.1.47), encoded by pfla:Pflav_073950 or lrm:LRC_00280.
Subsystem: superpathway of seleno-compound metabolism

- Cephalosporin C + H2O <-> Deacetylcephalosporin C + Acetate + H+ in the cytosol. Cephalosporin-C acetylhdrolase (EC 3.1.1.41), encoded by llj:LG36_1029.
Subsystem: Penicillin and cephalosporin biosynthesis

- Aminofructose 6-phosphate + ribose-5-phosphate <-> Iminoerythrose 4-phosphate + Sedoheptulose7-phosphate in the cytosol. 1-deoxy-1-imino-D-erythrose 4-phosphate synthase (EC 2.2.1.1), encoded by lrm:LRC_04900 or apv:Apar_0129.
Subsystem: Biosynthesis of ansamycins

- UDP-N-acetylglucosamine + Undecaprenylphosphate <-> Undecaprenyl diphospho N-acetyl-glucosamine + UMP in the cytosol. Udp-N-Acetyl-D-Glucosamine:Undecaprenyl-Phosphate N-Acetyl-D-Glucosamine Phosphotransferase (EC 2.7.8.33), encoded by lrm:LRC_06070.
Subsystem: enterobacterial common antigen biosynthesis

- NADP + Propionyl-CoA <-> NADPH + H+ + Acrylyl-CoA in the cytosol. Propanoyl-Coa:Nadp+ 2-Oxidoreductase, Nucleus (EC 1.3.1.-, 1.3.1.84), encoded by gyc:GYMC61_2219.
Subsystem: Carbon fixation pathways in prokaryotes

- Estrone 3-sulfate + H2O -> Estrone + Sulfate + H+ in the cytosol. Estrone 3-sulfate sulfohydrolase (EC 3.1.6.1, 3.1.6.2), encoded by vir:X953_15095.
Subsystem: Steroid hormone biosynthesis

- 3 NADH-P-OR-NOP + 4 H+ + Nitrite <-> 3 NAD(P)+ + 2 H2O + NH3 in the cytosol. Nitrite reductase (NAD(P)H) (EC 1.7.1.4), no gene assigned.
Subsystem: nitrate reduction V (assimilatory)

- 2 N5-formyl-N5-hydroxy-L-ornithine + L-Glutamate + L-Lysine + L-Arginine + 2 L-Serine + L-Tyrosine + 2 L-Threonine + L-2,4-Diaminobutyrate <-> ferribactin + 12 H2O in the cytosol. RXN-11126, no gene assigned.
- 11 ATP + L-Glutamate + L-Lysine + L-Arginine + 2 L-Serine + L-Tyrosine + 2 L-Threonine + L-2,4-Diaminobutyrate + 2 N5-formyl-N5-hydroxy-L-ornithine <-> H2O + 11 PPi + 11 AMP + 22 H+ + ferribactin in the cytosol. rxn42091_c, no gene assigned.
Subsystem: pyoverdine I biosynthesis

- Glycerol-3-phosphate + strcoa <-> CoA + 1-octadecanoyl-sn-glycerol 3-phosphate in the cytosol. Rxnqt-4383.R (EC 2.3.1.15), no gene assigned.
Subsystem: superpathway of phospholipid biosynthesis I (bacteria)

- 2 Reduced-ferredoxins + 3 H+ + H2S + L-Aspartate4-semialdehyde <-> 2 Oxidized-ferredoxins + H2O + Homocysteine in the cytosol. rxn41427_c (EC 2.8.1.m), no gene assigned.
Subsystem: L-methionine biosynthesis IV (archaea)

- Nitrite [extracellular] + Nitrate [extracellular] <-> Nitrate [cytosol] + Nitrite [cytosol]. nitrate transport in via nitrite antiport, no gene assigned.
Subsystem: nitrate reduction I (denitrification)

- 3 H2O + H2S + 6 Oxidized-ferredoxins <-> 6 H+ + Sulfite + 6 Reduced-ferredoxins in the cytosol. SULFITE-REDUCTASE-FERREDOXIN-RXN (EC 1.8.7.1), no gene assigned.
Subsystem: assimilatory sulfate reduction II

- Pyruvate + H+ + 2-Oxobutyrate <-> CO2 + 2-Aceto-2-hydroxybutanoate in the cytosol. Pyruvate:2-Oxobutanoate Acetaldehydetransferase (Decarboxylating) (EC 2.2.1.6), no gene assigned.
Subsystem: Valine, leucine and isoleucine biosynthesis

- 2 Fe2+ [extracellular] <-> 2 Fe2+ [cytosol]. RXN-9458.ce, no gene assigned.
Subsystem: iron reduction and absorption

- Pyruvate + L-Aspartate4-semialdehyde -> Dihydrodipicolinate + 2 H2O + H+ in the cytosol. L-Aspartate-4-Semialdehyde Hydro-Lyase (Adding Pyruvate And Cyclizing) (EC 4.2.1.52), no gene assigned.
Subsystem: L-lysine biosynthesis I

- NAD + 2 H2 + 2 Oxidized-ferredoxins <-> NADH + 3 H+ + 2 Reduced-ferredoxins in the cytosol. bifurcating [FeFe] hydrogenase (EC 1.12.1.4), no gene assigned.
Subsystem: hydrogen production I

- 2 NO <-> O2 + N2 in the cytosol. R09996, no gene assigned.
Subsystem: nitrite-dependent anaerobic methane oxidation